A KEGG organism pathway
Organism: Anoxybacillus sp. B7M1 (Prokaryotes > Bacteria > Bacilli > Anoxybacillus)
The steps and any description are KEGG's general ones. This genome's genes are matched to them by orthology.

[Interactions and regulation (reference wiring, genes placed by orthology)]
  Orthophosphate is linked to GFC29_2013 [phoR]/GFC29_1545 [phoR] (relation type not given).
  GFC29_2013 [phoR]/GFC29_1545 [phoR] activates phoP by phosphorylation.
  phoP induces expression of GFC29_1369 [ALP].
  GFC29_3029 [comP] activates GFC29_3188 [comA] by phosphorylation.
  degS activates GFC29_2441 [degU] by phosphorylation.
  Bacitracin/Ramoplanin A2/Vancomycin is linked to GFC29_81 [liaS] (relation type not given).
  GFC29_81 [liaS] activates GFC29_80 [liaR] by phosphorylation.
  GFC29_80 [liaR] induces expression of GFC29_84 [liaI], GFC29_83 [liaH], GFC29_3250 [liaG], GFC29_81 [liaS] and GFC29_80 [liaR].
  Oxygen is linked to GFC29_1546 [resE] (relation type not given).
  GFC29_1546 [resE] activates GFC29_3766 [resD]/GFC29_1547 [resD] by phosphorylation.
  GFC29_3766 [resD]/GFC29_1547 [resD] induces expression of ctaA.
  yycG activates yycF by phosphorylation.
  Bacitracin is linked to GFC29_2479 [bceS] (relation type not given).
  GFC29_2479 [bceS] activates GFC29_2480 [bceR] by phosphorylation.
  GFC29_2480 [bceR] induces expression of GFC29_2478 [bceA] and GFC29_2477 [bceB].
  rpoN induces expression of GFC29_1913 [pilA]/GFC29_1908 [pilA].
  The complex of GFC29_413 [cheA] + GFC29_199 [mcp] group (GFC29_199 [mcp], GFC29_1219 [mcp], GFC29_2176 [mcp], GFC29_505 [mcp], GFC29_572 [mcp], GFC29_3271 [mcp], GFC29_911 [mcp], GFC29_1727 [mcp], GFC29_86 [mcp], GFC29_2622 [mcp]) + GFC29_414 [cheW]/GFC29_1612 [cheW] activates GFC29_545 [cheY]/GFC29_403 [cheY], GFC29_412 [cheB] and GFC29_210 [cheV] by phosphorylation.
  GFC29_412 [cheB] inhibits GFC29_199 [mcp] group by demethylation.
  GFC29_1480 [cheR] activates GFC29_199 [mcp] group by methylation.
  GFC29_1429 [arlS] activates GFC29_1430 [arlR] by phosphorylation.
  GFC29_984 [kinB]/GFC29_726 [kinB]/GFC29_208 [kinB] activates spo0F by phosphorylation.
  spo0F activates GFC29_1894 [spo0B] by phosphorylation.
  GFC29_1894 [spo0B] activates spo0A by phosphorylation.
  kinE activates spo0F and spo0A by phosphorylation.
  Succinate/Fumarate is linked to GFC29_3443 [dctS] (relation type not given).
  GFC29_3443 [dctS] activates GFC29_3442 [dctR] by phosphorylation.
  GFC29_3442 [dctR] induces expression of GFC29_3445 [dctA].
  GFC29_710 [lytS] activates GFC29_711 [lytT] by phosphorylation.
  L-Glutamine is linked to GFC29_650 [glnK] (relation type not given).
  GFC29_650 [glnK] activates GFC29_649 [glnL] by phosphorylation.
  GFC29_649 [glnL] induces expression of glsA.
  GFC29_663 [yesM]/GFC29_680 [yesM] activates GFC29_567 [yesN] group (GFC29_567 [yesN], GFC29_664 [yesN], GFC29_1269 [yesN], GFC29_1330 [yesN], GFC29_681 [yesN]) by phosphorylation.
  flgM inhibits sigD.

[Genes]
  GFC29_2013: sensory box protein [K07636; EC 2.7.13.3]
  GFC29_1545: his Kinase A domain protein [K07636; EC 2.7.13.3]
  phoP (GFC29_2014): alkaline phosphatase synthesis transcriptional regulatory protein phoP [K07658]
  GFC29_1369: alkaline phosphatase family protein [K01077; EC 3.1.3.1]
  pstS (GFC29_1732): phosphate binding family protein [K02040]
  GFC29_3267: PDZ domain protein [K04771; EC 3.4.21.107]
  GFC29_2414: hypothetical protein [K02406]
  GFC29_2426: hypothetical protein [K02406]
  sigD (GFC29_418): RNA polymerase sigma-D factor [K02405]
  GFC29_1798: motA/TolQ/ExbB proton channel family protein [K02556]
  GFC29_1366: tripartite tricarboxylate transporter TctA family protein [K07793]
  GFC29_1367: tripartite tricarboxylate transporter TctB family protein [K07794]
  GFC29_1368: tripartite tricarboxylate transporter receptor family protein [K07795]
  GFC29_1546: HAMP domain protein [K07651; EC 2.7.13.3]
  GFC29_3766: hypothetical protein [K07775]
  GFC29_1547: hypothetical protein [K07775]
  ctaA (GFC29_262): heme A synthase [K02259; EC 1.17.99.9]
  yycG (GFC29_2717): sensor histidine kinase yycG [K07652; EC 2.7.13.3]
  yycF (GFC29_2718): transcriptional regulatory protein yycF [K07668]
  dnaA (GFC29_2743): chromosomal replication initiator protein DnaA [K02313]
  GFC29_2479: histidine kinase-, DNA gyrase B-, and HSP90-like ATPase family protein [K11629; EC 2.7.13.3]
  GFC29_2480: hypothetical protein [K11630]
  GFC29_2478: ABC transporter family protein [K11631]
  GFC29_2477: ftsX-like permease family protein [K11632]
  GFC29_839: D-ala-D-ala dipeptidase family protein [K08641; EC 3.4.13.22]
  GFC29_891: D-ala-D-ala dipeptidase family protein [K08641; EC 3.4.13.22]
  GFC29_1030: D-alanyl-D-alanine carboxypeptidase family protein [K07260; EC 3.4.17.14]
  GFC29_1429: HAMP domain protein [K18940; EC 2.7.13.3]
  GFC29_1430: hypothetical protein [K18941]
  GFC29_984: 5TMR of 5TMR-LYT family protein [K07697; EC 2.7.13.3]
  GFC29_726: 5TMR of 5TMR-LYT family protein [K07697; EC 2.7.13.3]
  GFC29_208: 5TMR of 5TMR-LYT family protein [K07697; EC 2.7.13.3]
  kapB (GFC29_1509): kinase-associated lipoprotein B [K06347]
  kinE (GFC29_138): sporulation kinase E [K13533; EC 2.7.13.3]
  spo0F (GFC29_2642): sporulation initiation phosphotransferase F [K02490]
  GFC29_1894: sensor kinase SpoOB-type, alpha-helical domain protein [K06375; EC 2.7.-.-]
  spo0A (GFC29_1646): sporulation transcription factor Spo0A [K07699]
  GFC29_3443: sensory box protein [K11691; EC 2.7.13.3]
  GFC29_3442: faeA-like family protein [K11692]
  GFC29_75: malic enzyme, NAD binding domain protein [K00027; EC 1.1.1.38]
  GFC29_710: 5TMR of 5TMR-LYT family protein [K07704; EC 2.7.13.3]
  GFC29_711: response regulator [K07705]
  csrA (GFC29_2427): carbon storage regulator [K03563]
  GFC29_3029: histidine kinase family protein [K07680; EC 2.7.13.3]
  GFC29_3188: bacterial regulatory s, luxR family protein [K07691]
  degS (GFC29_2442): sensor protein degS [K07777; EC 2.7.13.3]
  GFC29_2441: bacterial regulatory s, luxR family protein [K07692]
  GFC29_81: histidine kinase family protein [K11617; EC 2.7.13.3]
  GFC29_80: bacterial regulatory s, luxR family protein [K11618]
  GFC29_84: putative membrane protein [K11619]
  GFC29_83: pspA/IM30 family protein [K11620]
  GFC29_3250: hypothetical protein [K11621]
  GFC29_82: hypothetical protein [K11622]
  glnA (GFC29_519): glutamine synthetase, type I [K01915; EC 6.3.1.2]
  glnA (GFC29_968): glutamine synthetase, type I [K01915; EC 6.3.1.2]
  GFC29_1047: 3-oxoacid CoA-transferase, A subunit [K01034; EC 2.8.3.8, 2.8.3.9]
  GFC29_1046: 3-oxoacid CoA-transferase, B subunit [K01035; EC 2.8.3.8, 2.8.3.9]
  atoE (GFC29_881): short-chain fatty acids transporter [K02106]
  GFC29_2651: acetyl-CoA C-acyltransferase family protein [K00626; EC 2.3.1.9]
  GFC29_3445: dicarboxylate symporter family protein [K11103]
  rpoN (GFC29_2349): RNA polymerase sigma-54 factor [K03092]
  GFC29_1913: hypothetical protein [K02650]
  GFC29_1908: hypothetical protein [K02650]
  GFC29_1480: methyltransferase domain protein [K00575; EC 2.1.1.80]
  GFC29_199: methyl-accepting chemotaxis (MCP) signaling domain protein [K03406]
  GFC29_1219: methyl-accepting chemotaxis (MCP) signaling domain protein [K03406]
  GFC29_2176: methyl-accepting chemotaxis (MCP) signaling domain protein [K03406]
  GFC29_505: methyl-accepting chemotaxis (MCP) signaling domain protein [K03406]
  GFC29_572: methyl-accepting chemotaxis (MCP) signaling domain protein [K03406]
  GFC29_3271: methyl-accepting chemotaxis (MCP) signaling domain protein [K03406]
  GFC29_911: methyl-accepting chemotaxis (MCP) signaling domain protein [K03406]
  GFC29_1727: methyl-accepting chemotaxis (MCP) signaling domain protein [K03406]
  GFC29_86: methyl-accepting chemotaxis (MCP) signaling domain protein [K03406]
  GFC29_2622: methyl-accepting chemotaxis (MCP) signaling domain protein [K03406]
  GFC29_414: cheW-like domain protein [K03408]
  GFC29_1612: cheW-like domain protein [K03408]
  GFC29_413: cheW-like domain protein [K03407; EC 2.7.13.3]
  GFC29_545: response regulator [K03413]
  GFC29_403: hypothetical protein [K03413]
  GFC29_412: cheB methylesterase family protein [K03412; EC 3.1.1.61, 3.5.1.44]
  GFC29_210: response regulator [K03415]
  GFC29_1255: tripartite ATP-independent periplasmic transporter, DctQ component family protein [K11689]
  GFC29_650: histidine kinase-, DNA gyrase B-, and HSP90-like ATPase family protein [K07717; EC 2.7.13.3]
  GFC29_649: response regulator [K07719]
  glsA (GFC29_47): glutaminase A [K01425; EC 3.5.1.2]
  GFC29_663: HAMP domain protein [K07718; EC 2.7.13.3]
  GFC29_680: HAMP domain protein [K07718; EC 2.7.13.3]
  GFC29_567: helix-turn-helix domain protein [K07720]
  GFC29_664: helix-turn-helix domain protein [K07720]
  GFC29_1269: helix-turn-helix domain protein [K07720]
  GFC29_1330: helix-turn-helix domain protein [K07720]
  GFC29_681: helix-turn-helix domain protein [K07720]
  GFC29_2133: bacterial Cytochrome Ubiquinol Oxidase family protein [K00425; EC 7.1.1.7]
  GFC29_2466: bacterial Cytochrome Ubiquinol Oxidase family protein [K00425; EC 7.1.1.7]
  GFC29_2134: cytochrome oxidase subunit II family protein [K00426; EC 7.1.1.7]
  cydB (GFC29_2465): cytochrome d ubiquinol oxidase, subunit II [K00426; EC 7.1.1.7]
  yfkJ (GFC29_3312): low molecular weight protein-tyrosine-phosphatase yfkJ [K25307; EC 3.1.3.48]
  GFC29_2532: UDP-N-acetylglucosamine 2-epimerase [K01791; EC 5.1.3.14]
  wecC (GFC29_2529): UDP-N-acetyl-D-mannosamine dehydrogenase [K02472; EC 1.1.1.336]
  GFC29_701: cellulase family protein [K01179; EC 3.2.1.4]
  flgM (GFC29_2433): flagellar biosynthesis anti-sigma factor FlgM [K02398]

Name of this pathway: Two-component system - Anoxybacillus sp. B7M1
KEGG pathway anl02020
Class: Environmental Information Processing > Signal transduction
